One subsystem of Path2Models BMID000000142343, a genome-scale metabolic model of Streptococcus pneumoniae SPN034183: 42 reactions and 11 genes.
The model assigns no subsystems; reactions are grouped by the KEGG pathway of their KEGG reaction, so a group may be only a fragment of its pathway. Arrows are two-way because the pipeline did not curate directions.

- H(+) + NADH(2-) + trans-Hexadec-2-enoyl-[acp] ⇌ NAD(+) + palmitoyl-[acyl-carrier protein] in the intracellular. Hexadecanoyl-[acyl-carrier protein]:malonyl-CoA C-acyltransferase(decarboxylating, oxoacyl- and enoyl-reducing) (EC 1.3.1.9, 2.3.1.86), encoded by SPN034183_04110. KEGG R04969.
- CO(2) + 3-Oxostearoyl-[acp] + holo-[acyl-carrier protein] ⇌ carboxyacetyl-[acyl-carrier protein] + palmitoyl-[acyl-carrier protein] in the intracellular. R07762 (EC 2.3.1.179, 2.3.1.199, 2.3.1.41), encoded by SPN034183_04140. KEGG R07762.
- H(+) + trans-Hexadec-2-enoyl-[acp] + NADPH ⇌ NADP(+) + palmitoyl-[acyl-carrier protein] in the intracellular. Hexadecanoyl-[acyl-carrier protein:malonyl-CoA C-acyltransferase(decarboxylating, oxoacyl- and enoyl-reducing and thioester-hydrolysing) (EC 1.3.1.10, 2.3.1.85), encoded by SPN034183_04110. KEGG R04970.
- H(+) + 3-Oxostearoyl-[acp] + NADPH ⇌ 3-Hydroxyoctadecanoyl-[acp] + NADP(+) in the intracellular. R07763 (EC 1.1.1.100), encoded by SPN034183_04130 or SPN034183_07190. KEGG R07763.
- H2O + (2E)-Octadecenoyl-[acp] ⇌ 3-Hydroxyoctadecanoyl-[acp] in the intracellular. R07764 (EC 4.2.1.134), encoded by SPN034183_04160. KEGG R07764.
- H(+) + 3-oxopalmitoyl-[acyl-carrier protein] + NADPH ⇌ (3R)-3-Hydroxypalmitoyl-[acyl-carrier protein] + NADP(+) in the intracellular. (3R)-3-Hydroxypalmitoyl-[acyl-carrier-protein]:NADP+ oxidoreductase (EC 1.1.1.100, 2.3.1.85, 2.3.1.86), encoded by SPN034183_04130 or SPN034183_07190. KEGG R04543.
- H2O + trans-Hexadec-2-enoyl-[acp] ⇌ (3R)-3-Hydroxypalmitoyl-[acyl-carrier protein] in the intracellular. (3R)-3-Hydroxypalmitoyl-[acyl-carrier-protein] hydro-lyase (EC 2.3.1.85, 2.3.1.86, 4.2.1.59, 4.2.1.61), encoded by SPN034183_04160. KEGG R04544.
- H(+) + 3-Oxotetradecanoyl-[acp] + NADPH ⇌ (3R)-3-Hydroxytetradecanoyl-[acyl-carrier protein] + NADP(+) in the intracellular. (3R)-3-Hydroxytetradecanoyl-[acyl-carrier-protein]:NADP+ oxidoreductase (EC 1.1.1.100, 2.3.1.85, 2.3.1.86), encoded by SPN034183_04130 or SPN034183_07190. KEGG R04566.
- H2O + trans-Tetradec-2-enoyl-[acp] ⇌ (3R)-3-Hydroxytetradecanoyl-[acyl-carrier protein] in the intracellular. (3R)-3-Hydroxypalmitoyl-[acyl-carrier-protein] hydro-lyase (EC 2.3.1.85, 2.3.1.86, 4.2.1.59, 4.2.1.61), encoded by SPN034183_04160. KEGG R04568.
- H(+) + 3-Oxododecanoyl-[acp] + NADPH ⇌ (R)-3-Hydroxydodecanoyl-[acp] + NADP(+) in the intracellular. (3R)-3-Hydroxydodecanoyl-[acyl-carrier-protein]:NADP+ oxidoreductase (EC 1.1.1.100, 2.3.1.85, 2.3.1.86), encoded by SPN034183_04130 or SPN034183_07190. KEGG R04964.
- H2O + trans-Dodec-2-enoyl-[acp] ⇌ (R)-3-Hydroxydodecanoyl-[acp] in the intracellular. (3R)-3-Hydroxybutanoyl-[acyl-carrier-protein] hydro-lyase (EC 2.3.1.85, 2.3.1.86, 4.2.1.58, 4.2.1.59, 4.2.1.60, 4.2.1.61), encoded by SPN034183_04160. KEGG R04965.
- H(+) + 3-Oxodecanoyl-[acp] + NADPH ⇌ (3R)-3-Hydroxydecanoyl-[acyl-carrier protein] + NADP(+) in the intracellular. (3R)-3-Hydroxydecanoyl-[acyl-carrier-protein]:NADP+ oxidoreductase (EC 1.1.1.100, 2.3.1.85, 2.3.1.86), encoded by SPN034183_04130 or SPN034183_07190. KEGG R04534.
- H2O + trans-Dec-2-enoyl-[acp] ⇌ (3R)-3-Hydroxydecanoyl-[acyl-carrier protein] in the intracellular. (3R)-3-Hydroxybutanoyl-[acyl-carrier-protein] hydro-lyase (EC 2.3.1.85, 2.3.1.86, 4.2.1.58, 4.2.1.59, 4.2.1.60, 4.2.1.61), encoded by SPN034183_04160. KEGG R04535.
- H(+) + 3-Oxooctanoyl-[acp] + NADPH ⇌ (3R)-3-Hydroxyoctanoyl-[acyl-carrier protein] + NADP(+) in the intracellular. (3R)-3-Hydroxyoctanoyl-[acyl-carrier-protein]:NADP+ oxidoreductase (EC 1.1.1.100, 2.3.1.85, 2.3.1.86), encoded by SPN034183_04130 or SPN034183_07190. KEGG R04536.
- H2O + trans-Oct-2-enoyl-[acp] ⇌ (3R)-3-Hydroxyoctanoyl-[acyl-carrier protein] in the intracellular. (3R)-3-Hydroxybutanoyl-[acyl-carrier-protein] hydro-lyase (EC 2.3.1.85, 2.3.1.86, 4.2.1.58, 4.2.1.59, 4.2.1.61), encoded by SPN034183_04160. KEGG R04537.
- H(+) + 3-Oxohexanoyl-[acp] + NADPH ⇌ (R)-3-Hydroxyhexanoyl-[acp] + NADP(+) in the intracellular. (3R)-3-Hydroxyhexanoyl-[acyl-carrier-protein]:NADP+ oxidoreductase (EC 1.1.1.100, 2.3.1.85, 2.3.1.86), encoded by SPN034183_04130 or SPN034183_07190. KEGG R04953.
- H2O + trans-Hex-2-enoyl-[acp] ⇌ (R)-3-Hydroxyhexanoyl-[acp] in the intracellular. (3R)-3-Hydroxybutanoyl-[acyl-carrier-protein] hydro-lyase (EC 2.3.1.85, 2.3.1.86, 4.2.1.58, 4.2.1.59), encoded by SPN034183_04160. KEGG R04954.
- H(+) + acetoacetyl-[acyl-carrier protein] + NADPH ⇌ NADP(+) + (3R)-3-Hydroxybutanoyl-[acyl-carrier protein] in the intracellular. (3R)-3-Hydroxybutanoyl-[acyl-carrier protein]:NADP+ oxidoreductase (EC 1.1.1.100, 2.3.1.85, 2.3.1.86), encoded by SPN034183_04130 or SPN034183_07190. KEGG R04533.
- H2O + But-2-enoyl-[acyl-carrier protein] ⇌ (3R)-3-Hydroxybutanoyl-[acyl-carrier protein] in the intracellular. (3R)-3-Hydroxybutanoyl-[acyl-carrier-protein] hydro-lyase (EC 4.2.1.58, 4.2.1.59), encoded by SPN034183_04160. KEGG R04428.
- H(+) + trans-Tetradec-2-enoyl-[acp] + NADPH ⇌ NADP(+) + myristoyl-[acyl-carrier protein] in the intracellular. Tetradecanoyl-[acyl-carrier protein]:malonyl-CoA C-acyltransferase(decarboxylating, oxoacyl- and enoyl-reducing and thioester-hydrolysing) (EC 1.3.1.10, 2.3.1.85), encoded by SPN034183_04110. KEGG R04967.
- H(+) + NADH(2-) + trans-Tetradec-2-enoyl-[acp] ⇌ myristoyl-[acyl-carrier protein] + NAD(+) in the intracellular. Tetradecanoyl-[acyl-carrier protein]:malonyl-CoA C-acyltransferase(decarboxylating, oxoacyl- and enoyl-reducing) (EC 1.3.1.9, 2.3.1.86), encoded by SPN034183_04110. KEGG R04966.
- CO(2) + 3-oxopalmitoyl-[acyl-carrier protein] + holo-[acyl-carrier protein] ⇌ carboxyacetyl-[acyl-carrier protein] + myristoyl-[acyl-carrier protein] in the intracellular. Tetradecanoyl-[acyl-carrier protein]:malonyl-[acyl-carrier-protein] C-acyltransferase (decarboxylating) (EC 2.3.1.179, 2.3.1.180, 2.3.1.41, 2.3.1.85, 2.3.1.86), encoded by SPN034183_04140. KEGG R04968.
- acetyl-[acyl-carrier protein] + carboxyacetyl-[acyl-carrier protein] ⇌ acetoacetyl-[acyl-carrier protein] + CO(2) + holo-[acyl-carrier protein] in the intracellular. Acyl-[acyl-carrier-protein]:malonyl-[acyl-carrier-protein] C-acyltransferase (decarboxylating) (EC 2.3.1.179, 2.3.1.180, 2.3.1.41, 2.3.1.85, 2.3.1.86), encoded by SPN034183_04090 or SPN034183_04140. KEGG R04355.
- CoA + acetyl-[acyl-carrier protein] ⇌ acetyl-CoA(4-) + holo-[acyl-carrier protein] in the intracellular. acetyl-CoA:[acyl-carrier-protein] S-acetyltransferase (EC 2.3.1.179, 2.3.1.180, 2.3.1.38, 2.3.1.41, 2.3.1.85, 2.3.1.86), encoded by SPN034183_04090. KEGG R01624.
- CO(2) + 3-Oxotetradecanoyl-[acp] + holo-[acyl-carrier protein] ⇌ carboxyacetyl-[acyl-carrier protein] + a dodecanoyl-[acp] in the intracellular. dodecanoyl-[acyl-carrier-protein]:malonyl-[acyl-carrier-protein] C-acyltransferase (decarboxylating) (EC 2.3.1.179, 2.3.1.180, 2.3.1.41, 2.3.1.85, 2.3.1.86), encoded by SPN034183_04140. KEGG R04726.
- H(+) + NADH(2-) + trans-Dodec-2-enoyl-[acp] ⇌ a dodecanoyl-[acp] + NAD(+) in the intracellular. Dodecanoyl-[acyl-carrier protein]:malonyl-CoA C-acyltransferase(decarboxylating, oxoacyl- and enoyl-reducing) (EC 1.3.1.9, 2.3.1.86), encoded by SPN034183_04110. KEGG R04724.
- H(+) + trans-Dodec-2-enoyl-[acp] + NADPH ⇌ NADP(+) + a dodecanoyl-[acp] in the intracellular. Dodecanoyl-[acyl-carrier protein]: malonyl-CoA C-acyltransferase(decarboxylating, oxoacyl- and enoyl-reducing and thioester-hydrolysing) (EC 1.3.1.10, 2.3.1.85), encoded by SPN034183_04110. KEGG R04725.
- H(+) + trans-Dec-2-enoyl-[acp] + NADPH ⇌ decanoyl-[acyl-carrier protein] + NADP(+) in the intracellular. Decanoyl-[acyl-carrier protein]:malonyl-CoA C-acyltransferase(decarboxylating, oxoacyl- and enoyl-reducing and thioester-hydrolysing) (EC 1.3.1.10, 2.3.1.85), encoded by SPN034183_04110. KEGG R04962.
- H(+) + NADH(2-) + trans-Dec-2-enoyl-[acp] ⇌ decanoyl-[acyl-carrier protein] + NAD(+) in the intracellular. Decanoyl-[acyl-carrier protein]:malonyl-CoA C-acyltransferase(decarboxylating, oxoacyl- and enoyl-reducing) (EC 1.3.1.9, 2.3.1.86), encoded by SPN034183_04110. KEGG R04961.
- CO(2) + 3-Oxododecanoyl-[acp] + holo-[acyl-carrier protein] ⇌ decanoyl-[acyl-carrier protein] + carboxyacetyl-[acyl-carrier protein] in the intracellular. Decanoyl-[acyl-carrier protein]:malonyl-[acyl-carrier-protein] C-acyltransferase (decarboxylating) (EC 2.3.1.179, 2.3.1.180, 2.3.1.41, 2.3.1.85, 2.3.1.86), encoded by SPN034183_04140. KEGG R04963.
- CO(2) + 3-Oxodecanoyl-[acp] + holo-[acyl-carrier protein] ⇌ carboxyacetyl-[acyl-carrier protein] + octanoyl-[acyl-carrier protein] in the intracellular. Octanoyl-[acyl-carrier protein]:malonyl-[acyl-carrier-protein] C-acyltransferase (decarboxylating) (EC 2.3.1.179, 2.3.1.180, 2.3.1.41, 2.3.1.85, 2.3.1.86), encoded by SPN034183_04140. KEGG R04960.
- CO(2) + 3-Oxooctanoyl-[acp] + holo-[acyl-carrier protein] ⇌ carboxyacetyl-[acyl-carrier protein] + Hexanoyl-[acp] in the intracellular. hexanoyl-[acyl-carrier protein]:malonyl-[acyl-carrier-protein] C-acyltransferase (decarboxylating) (EC 2.3.1.179, 2.3.1.180, 2.3.1.41, 2.3.1.85, 2.3.1.86), encoded by SPN034183_04140. KEGG R04957.
- H(+) + NADH(2-) + trans-Hex-2-enoyl-[acp] ⇌ Hexanoyl-[acp] + NAD(+) in the intracellular. Hexanoyl-[acyl-carrier protein]:malonyl-CoA C-acyltransferase(decarboxylating, oxoacyl- and enoyl-reducing) (EC 1.3.1.9, 2.3.1.86), encoded by SPN034183_04110. KEGG R04955.
- H(+) + trans-Hex-2-enoyl-[acp] + NADPH ⇌ Hexanoyl-[acp] + NADP(+) in the intracellular. Hexanoyl-[acyl-carrier protein]:oxoacyl- and enoyl-reducing and thioester-hydrolysing) (EC 1.3.1.10, 2.3.1.85), encoded by SPN034183_04110. KEGG R04956.
- H(+) + trans-Oct-2-enoyl-[acp] + NADPH ⇌ NADP(+) + octanoyl-[acyl-carrier protein] in the intracellular. Octanoyl-[acyl-carrier protein]:malonyl-CoA C-acyltransferase(decarboxylating, oxoacyl- and enoyl-reducing and thioester-hydrolysing) (EC 1.3.1.10, 2.3.1.85), encoded by SPN034183_04110. KEGG R04959.
- H(+) + But-2-enoyl-[acyl-carrier protein] + NADPH ⇌ Butyryl-[acp] + NADP(+) in the intracellular. Butyryl-[acyl-carrier protein]:malonyl-CoA C-acyltransferase(decarboxylating, oxoacyl- and enoyl-reducing and thioester-hydrolysing) (EC 1.3.1.10), encoded by SPN034183_04110. KEGG R04430.
- H(+) + NADH(2-) + But-2-enoyl-[acyl-carrier protein] ⇌ Butyryl-[acp] + NAD(+) in the intracellular. Butyryl-[acyl-carrier protein]:malonyl-CoA C-acyltransferase(decarboxylating, oxoacyl- and enoyl-reducing) (EC 1.3.1.9, 2.3.1.86), encoded by SPN034183_04110. KEGG R04429.
- CO(2) + 3-Oxohexanoyl-[acp] + holo-[acyl-carrier protein] ⇌ carboxyacetyl-[acyl-carrier protein] + Butyryl-[acp] in the intracellular. butyryl-[acyl-carrier protein]:malonyl-[acyl-carrier-protein] C-acyltransferase (decarboxylating) (EC 2.3.1.179, 2.3.1.180, 2.3.1.41, 2.3.1.85, 2.3.1.86), encoded by SPN034183_04140. KEGG R04952.
- CoA + carboxyacetyl-[acyl-carrier protein] ⇌ malonyl-CoA(5-) + holo-[acyl-carrier protein] in the intracellular. Malonyl-CoA:[acyl-carrier-protein] S-malonyltransferase (EC 2.3.1.0, 2.3.1.39, 2.3.1.85, 2.3.1.86), encoded by SPN034183_04120. KEGG R01626.
- H(+) + malonyl-CoA(5-) + ADP + phosphate ⇌ acetyl-CoA(4-) + ATP + bicarbonate in the intracellular. Acetyl-CoA:carbon-dioxide ligase (ADP-forming) (EC 6.4.1.2), encoded by SPN034183_04150 or SPN034183_04170 or SPN034183_04180 or SPN034183_04190. KEGG R00742.
- H(+) + NADH(2-) + trans-Oct-2-enoyl-[acp] ⇌ NAD(+) + octanoyl-[acyl-carrier protein] in the intracellular. Octanoyl-[acyl-carrier protein]:malonyl-CoA C-acyltransferase(decarboxylating, oxoacyl- and enoyl-reducing) (EC 1.3.1.9, 2.3.1.86), encoded by SPN034183_04110. KEGG R04958.
- H(+) + NADH(2-) + (2E)-Octadecenoyl-[acp] ⇌ Octadecanoyl-[acyl-carrier protein] + NAD(+) in the intracellular. R07765 (EC 1.3.1.93), encoded by SPN034183_04110. KEGG R07765.

Genes: SPN034183_04110, SPN034183_04160, SPN034183_04140, SPN034183_04130, SPN034183_07190, SPN034183_04090, SPN034183_04120, SPN034183_04150, SPN034183_04170, SPN034183_04180, SPN034183_04190

Subsystem: Fatty acid biosynthesis